One subsystem of AGORA2 Salmonella enterica subsp enterica serovar Bareilly str 07 0873, a genome-scale metabolic model of Salmonella enterica subsp enterica serovar Bareilly str 07 0873, version 2.01: 86 reactions and 75 genes.

reaction | equation | compartment | EC | gene rule | PMID
2,3-Cyclic UMP 3-nucleotidohydrolase | 2,3-cyclic UMP(1-) + H2O => 3-UMP(2-) + H+ | cytosol | 3.1.4.16 | L091_RS0100985 or L091_RS24270 or WP_000589398.1 | -
2,3-Cyclic CMP 3-nucleotidohydrolase | 2,3-Cyclic CMP + H2O => 3-cmp + H+ | cytosol | 3.1.4.16 | L091_RS0100985 or L091_RS24270 or WP_000589398.1 | -
2,3-Cyclic AMP 3-nucleotidohydrolase | 2,3-Cyclic AMP + H2O => 3-AMP(2-) + H+ | cytosol | 3.1.4.16 | WP_000589398.1 or L091_RS24270 or L091_RS0100985 | -
2,3-Cyclic GMP 3-nucleotidohydrolase | 2,3-Cyclic GMP + H2O => 3-GMP + H+ | cytosol | 3.1.4.16 | L091_RS24270 or WP_000589398.1 or L091_RS0100985 | -
Adenylate Kinase | AMP + ATP <=> 2 ADP | cytosol | 2.7.4.3 | 1328327.3.3845_17.peg | -
Adentylate Kinase (GTP) | AMP + GTP <=> ADP + GDP | cytosol | 2.7.4.10, 2.7.4.4 | 1328327.3.3845_17.peg | -
Adenylate Cyclase | ATP => 3,5-cyclic AMP(1-) + Diphosphate | cytosol | 4.6.1.1 | (WP_024155842.1 or L091_RS0122550 or L091_RS0116095) or (L091_RS0116095 or L091_RS0122550 or WP_024155842.1) | -
3, 5-Cyclic-Nucleotide Phosphodiesterase | 3,5-cyclic AMP(1-) + H2O => AMP + H+ | cytosol | 3.1.4.17, 3.1.4.53 | L091_RS0122645 | -
ADPribose Diphosphatase | ADPribose + H2O => AMP + 2 H+ + alpha-D-Ribose 5-phosphate | cytosol | 3.6.1.13 | L091_RS0122635 | -
AMP nucleosidase | AMP + H2O => Adenine + alpha-D-Ribose 5-phosphate | cytosol | 3.2.2.4 | L091_RS0108000 or WP_000428194.1 | -
Purine-Nucleoside Phosphorylase (Adenosine) | Adenosine + phosphate <=> Adenine + alpha-D-Ribose 1-phosphate | cytosol | 2.4.2.1 | L091_RS0100220 or L091_RS0116595 or (WP_000224864.1 or WP_001119743.1) | -
Purine-Nucleoside Phosphorylase (Xanthosine) | phosphate + xanthosine <=> alpha-D-Ribose 1-phosphate + Xanthine | cytosol | 2.4.2.-, 2.4.2.1 | L091_RS0100220 or L091_RS0116595 or (WP_001119743.1 or WP_000224864.1) | -
Ap4A hydrolase | P(1),P(4)-bis(5-adenosyl) tetraphosphate(4-) + H2O => 2 ADP + 2 H+ | cytosol | 3.6.1.41 | L091_RS0105525 | -
3, 5-Bisphosphate Nucleotidase | H2O + adenosine 3,5-bismonophosphate(4-) => AMP + phosphate | cytosol | 3.1.3.7, 3.1.3.97 | L091_RS0100980 or WP_001241923.1 | -
3,5-Cyclic-nucleotide 5-nucleotidohydrolase | 3,5-Cyclic nucleotide + H2O <=> Nucleoside 5-phosphate | cytosol | - | L091_RS0122645 | -
ATPcytidine 5-Phosphotransferase | ATP + Cytidine => ADP + CMP + H+ | cytosol | 2.7.1.213, 2.7.1.48 | L091_RS0107005 or WP_000132082.1 or (L091_RS0123760 or WP_023238798.1) | -
cytidine kinase (GTP) | Cytidine + GTP => CMP + GDP + H+ | cytosol | 2.7.1.213, 2.7.1.48 | L091_RS0107005 or WP_000132082.1 or (L091_RS0123760 or WP_023238798.1) | -
Cytidylate Kinase (CMP) | ATP + CMP <=> ADP + CDP | cytosol | 2.7.4.14, 2.7.4.25 | WP_000125007.1 or L091_RS0116400 | -
adenylate kinase (CTP) | AMP + CTP <=> ADP + CDP | cytosol | - | 1328327.3.3845_17.peg | -
Nucleoside-Diphosphate Kinase (ATP:CDP) | ATP + CDP <=> ADP + CTP | cytosol | 2.7.4.6 | L091_RS0117105 or WP_000963846.1 | -
dCTP deaminase | CTP + H2O + H+ => Ammonium + UTP | cytosol | 3.5.4.13 | WP_001234783.1 or L091_RS0107010 | -
CTP Synthase (NH3) | ATP + Ammonium + UTP => ADP + CTP + 2 H+ + phosphate | cytosol | 6.3.4.2 | L091_RS0123885 or (L091_RS0122115 or WP_000207657.1) | -
ribonucleoside-triphosphate reductase (CTP) | CTP + Reduced thioredoxin => dCTP + H2O + Oxidized thioredoxin | cytosol | 1.17.4.2 | L091_RS0100840 | -
adenylate kinase (dCTP) | AMP + dCTP <=> ADP + dCDP | cytosol | - | 1328327.3.3845_17.peg | -
Cytidylate Kinase (dCMP) | ATP + dCMP <=> ADP + dCDP | cytosol | 2.7.4.13, 2.7.4.14, 2.7.4.25 | WP_000125007.1 or L091_RS0116400 | -
Nucleoside-Diphosphate Kinase (ATP:dCDP) | ATP + dCDP <=> ADP + dCTP | cytosol | 2.7.4.6 | L091_RS0117105 or WP_000963846.1 | -
dCTP deaminase | dCTP + H2O + H+ => dUTP + Ammonium | cytosol | 3.5.4.13 | L091_RS0107010 or WP_001234783.1 | -
adenylate kinase (dUTP) | AMP + dUTP <=> ADP + dUDP | cytosol | - | 1328327.3.3845_17.peg | -
Nucleoside-Diphosphate Kinase (ATP:dUDP) | ATP + dUDP <=> ADP + dUTP | cytosol | 2.7.4.6 | L091_RS0117105 or WP_000963846.1 | -
ATP:dUMP Phosphotransferase | ATP + dUMP <=> ADP + dUDP | cytosol | 3.2.1.18 | L091_RS0109620 or WP_000046966.1 | -
UTPcytidine 5-phosphotransferase | Cytidine + UTP => CMP + H+ + UDP | cytosol | 2.7.1.48 | L091_RS0107005 or WP_000132082.1 or (L091_RS0123760 or WP_023238798.1) | -
Nucleoside-Diphosphate Kinase (ATP:UDP) | ATP + UDP <=> ADP + UTP | cytosol | 2.7.4.6 | 1328327.3.3452_16.peg | -
ribonucleoside-triphosphate reductase (UTP) | Reduced thioredoxin + UTP => dUTP + H2O + Oxidized thioredoxin | cytosol | 1.17.4.2 | L091_RS0100840 | -
Uridine triphosphate:AMP phosphotransferase | AMP + UTP <=> ADP + UDP | cytosol | 2.7.4.10 | 1328327.3.3845_17.peg | -
Ribonucleoside-Diphosphate Reductase (CDP) | CDP + Reduced thioredoxin => dCDP + H2O + Oxidized thioredoxin | cytosol | 1.17.4.1 | L091_RS0113285 or (L091_RS0106150 and L091_RS0106145 and L091_RS0106155) or L091_RS0113280 | -
Deoxyguanylate Kinase (dGMP:ATP) | ATP + dGMP <=> ADP + dGDP | cytosol | 2.7.4.12, 2.7.4.13, 2.7.4.8 | (WP_000046966.1 or L091_RS0109620) or (L091_RS0109620 or WP_000046966.1) | -
adenylate kinase (dGTP) | AMP + dGTP <=> ADP + dGDP | cytosol | - | 1328327.3.3845_17.peg | -
Nucleoside-Diphosphate Kinase (ATP:dGDP) | ATP + dGDP <=> ADP + dGTP | cytosol | 2.7.4.6 | L091_RS0117105 or WP_000963846.1 | -
Nucleoside triphosphate tripolyhydrolase | dGTP + H2O => Deoxyguanosine + triphosphate(5-) | cytosol | 3.1.5.1 | WP_000146450.1 | -
adenylate kinase (Inorganic triphosphate) | AMP + triphosphate(5-) <=> ADP + Diphosphate | cytosol | 2.7.4.3 | WP_001220241.1 or L091_RS0119045 or L091_RS25400 | -
Deoxyuridine Kinase (ATP:Deoxyuridine) | ATP + Deoxyuridine => ADP + dUMP + H+ | cytosol | 2.7.1.145, 2.7.1.21 | (L091_RS0114110 or WP_000068097.1) or WP_001173663.1 | -
Thymidylate Synthase | dUMP + 5,10-Methylenetetrahydrofolate => 7,8-Dihydrofolate + dTMP | cytosol | 2.1.1.45 | 1328327.3.4784_20.peg | -
DTMP Kinase | ATP + dTMP => ADP + dTDP | cytosol | 2.7.4.12, 2.7.4.13, 2.7.4.9 | WP_000535396.1 or L091_RS0102320 | -
adenylate kinase (dTTP) | AMP + dTTP <=> ADP + dTDP | cytosol | - | 1328327.3.3845_17.peg | -
Nucleoside-Diphosphate Kinase (ATP:dTDP) | ATP + dTDP <=> ADP + dTTP | cytosol | 2.7.4.6 | L091_RS0117105 or WP_000963846.1 | -
Deoxyuridine Phosphorylase | Deoxyuridine + phosphate <=> 2-Deoxy-D-ribose 1-phosphate + uracil | cytosol | 2.4.2.1, 2.4.2.2, 2.4.2.3, 2.4.2.4 | L091_RS0100220 or (WP_000224864.1 or WP_001119743.1) | -
guanosine-5-triphosphate,3-diphosphate diphosphatase | Guanosine 3-diphosphate 5-triphosphate + H2O => H+ + phosphate + Guanosine 3,5-bis(diphosphate) | cytosol | 3.6.1.40 | WP_001089447.1 or L091_RS0116225 | -
guanosine-3,5-bis(diphosphate) 3-diphosphatase | H2O + Guanosine 3,5-bis(diphosphate) => GDP + Diphosphate | cytosol | 3.1.7.2 | L091_RS0123865 or L091_RS0109610 | -
GTP:GTP guanylyltransferase | 2 GTP + H+ <=> Bis(5-guanosyl) tetraphosphate/GppppG + Diphosphate | cytosol | - | L091_RS0103020 | -
Inosine hydrolase | H2O + Inosine => Hypoxanthine + D-ribose | cytosol | 3.2.2.8 | L091_RS0105380 | -
Nucleoside-Diphosphate Kinase (ATP:GDP) | ATP + GDP <=> ADP + GTP | cytosol | 2.7.4.6 | L091_RS0117105 or WP_000963846.1 | -
Nucleoside-Diphosphate Kinase (ATP:DIDP) | ATP + dIDP <=> ADP + dITP(4-) | cytosol | 2.7.4.6 | WP_000963846.1 | -
ATP:nucleoside-phosphate phosphotransferase | ATP + Nucleoside phosphate <=> ADP + Nucleoside diphosphate | cytosol | - | L091_RS0109620 or WP_000046966.1 | -
5-Nucleotidase (dAMP) | dAMP(2-) + H2O => 2-deoxyadenosine + phosphate | cytosol | 3.1.3.5, 3.1.3.89 | L091_RS0105290 or WP_023239717.1 or L091_RS0119015 or L091_RS0118060 | -
Deoxyadenosine Deaminase | 2-deoxyadenosine + H2O + H+ => Deoxyinosine + Ammonium | cytosol | 3.5.4.4 | WP_000565563.1 or L091_RS0119920 or WP_023239368.1 or L091_RS0114990 | -
5-Nucleotidase (AMP) | AMP + H2O => Adenosine + phosphate | cytosol | 3.1.3.5 | L091_RS0105290 or WP_023239717.1 or L091_RS0119015 or L091_RS0118060 | -
Adenosine Kinase | Adenosine + ATP => ADP + AMP + H+ | cytosol | 2.7.1.20, 2.7.1.74 | WP_001270913.1 or L091_RS0112280 | -
5-Nucleotidase (dGMP) | dGMP + H2O => Deoxyguanosine + phosphate | cytosol | 3.1.3.5, 3.1.3.89 | L091_RS0119015 or WP_023239717.1 or L091_RS0105290 or L091_RS0118060 | -
3, 5-Cyclic-Nucleotide Phosphodiesterase | 3,5-cyclic GMP(1-) + H2O => GMP + H+ | cytosol | 3.1.4.17, 3.1.4.35 | L091_RS0122645 | -
Guanylate Kinase (GMP:ATP) | ATP + GMP <=> ADP + GDP | cytosol | 2.7.4.8 | (WP_000046966.1 or L091_RS0109620) or (L091_RS0109620 or WP_000046966.1) | -
guanylate kinase (GMPdATP) | dATP + GMP <=> dADP + GDP | cytosol | 2.7.4.8 | L091_RS0109620 or WP_000046966.1 | -
adenylate kinase (dATP) | AMP + dATP <=> ADP + dADP | cytosol | - | 1328327.3.3845_17.peg | -
Nucleoside-Diphosphate Kinase (ATP:dADP) | ATP + dADP <=> ADP + dATP | cytosol | 2.7.4.6 | L091_RS0117105 or WP_000963846.1 | -
ATP:AMP Phosphotransferase Ec:2.7.4.11 | ATP + dAMP(2-) <=> ADP + dADP | cytosol | 2.7.4.11 | L091_RS0119045 or WP_001220241.1 or L091_RS25400 | -
GMP Reductase | GMP + 2 H+ + NADPH => IMP + NADP+ + Ammonium | cytosol | 1.7.1.7 | 1328327.3.2527.peg | -
Adenylosuccinate Synthase | L-aspartate + GTP + IMP => N6-(1,2-Dicarboxyethyl)-AMP + GDP + 2 H+ + phosphate | cytosol | 6.3.4.4 | 1328327.3.251.peg | -
IMP Dehydrogenase | H2O + IMP + NAD+ => H+ + NADH + Xanthosine 5-phosphate | cytosol | 1.1.1.205 | 1328327.3.3438_19.peg | -
GMP Synthase | ATP + L-glutamine + H2O + Xanthosine 5-phosphate => AMP + L-glutamate + GMP + 2 H+ + Diphosphate | cytosol | 6.3.5.2 | 1328327.3.3439_17.peg | -
5-Nucleotidase (GMP) | GMP + H2O => Guanosine + phosphate | cytosol | 3.1.3.5 | WP_023239717.1 or L091_RS0105290 or L091_RS0119015 or L091_RS0118060 | -
Guanosine ribohydrolase | Guanosine + H2O => Guanine + D-ribose | cytosol | 3.2.2.1 | L091_RS0105380 | -
guanosine kinase | ATP + Guanosine => ADP + GMP + H+ | cytosol | 2.7.1.73 | L091_RS0119030 | -
Guanosine Aminohydrolase | Guanosine + H2O + H+ <=> Ammonium + xanthosine | cytosol | 3.5.4.15 | L091_RS0112370 | -
Xanthosine hydrolase | H2O + xanthosine => D-ribose + Xanthine | cytosol | 3.2.2.8 | L091_RS0105380 | -
5-Nucleotidase (XMP) | H2O + Xanthosine 5-phosphate => phosphate + xanthosine | cytosol | 3.1.3.5 | L091_RS0118060 or L091_RS0105290 or WP_023239717.1 or L091_RS0119015 | -
Ribonucleoside-Diphosphate Reductase (ADP) | ADP + Reduced thioredoxin => dADP + H2O + Oxidized thioredoxin | cytosol | 1.17.4.1 | L091_RS0113285 or (L091_RS0106150 and L091_RS0106145 and L091_RS0106155) or L091_RS0113280 | -
Ribonucleoside-Diphosphate Reductase (GDP) | GDP + Reduced thioredoxin => dGDP + H2O + Oxidized thioredoxin | cytosol | 1.17.4.1 | L091_RS0113285 or (L091_RS0106155 and L091_RS0106145 and L091_RS0106150) or L091_RS0113280 | -
Ribonucleoside-Diphosphate Reductase (UDP) | Reduced thioredoxin + UDP => dUDP + H2O + Oxidized thioredoxin | cytosol | 1.17.4.1 | L091_RS0113285 or (L091_RS0106155 and L091_RS0106145 and L091_RS0106150) or L091_RS0113280 | -
ribonucleoside-triphosphate reductase (ATP) | ATP + Reduced thioredoxin => dATP + H2O + Oxidized thioredoxin | cytosol | 1.17.4.2 | L091_RS0100840 | -
ribonucleoside-triphosphate reductase (GTP) | GTP + Reduced thioredoxin => dGTP + H2O + Oxidized thioredoxin | cytosol | 1.17.4.2 | L091_RS0100840 | -
Sulfate Adenylyltransferase | ATP + H+ + sulfate => 5-adenylyl sulfate(2-) + Diphosphate | cytosol | 2.7.7.4 | 1328327.3.2290_10.peg or 1328327.3.2291_9.peg | -
Adenylyl-Sulfate Kinase | 5-adenylyl sulfate(2-) + ATP => ADP + H+ + Phosphoadenosine phosphosulfate | cytosol | 2.7.1.25 | 1328327.3.2292.peg | -
3, 5-Bisphosphate Nucleotidase (Paps) | H2O + Phosphoadenosine phosphosulfate => 5-adenylyl sulfate(2-) + phosphate | cytosol | 3.1.3.7 | WP_001241923.1 | -
Thymidine Kinase (ATP:Thymidine) | ATP + Thymidine => ADP + dTMP + H+ | cytosol | 2.7.1.145, 2.7.1.21 | (L091_RS0114110 or WP_000068097.1) or WP_001173663.1 | -
UMP Kinase | ATP + UMP <=> ADP + UDP | cytosol | 2.7.4.14, 2.7.4.22, 2.7.4.4 | (WP_001220241.1 or L091_RS0119045 or L091_RS25400) or (L091_RS0109620 or WP_000046966.1) | -
ITPcytidine 5-phosphotransferase | Cytidine + ITP(3-) => CMP + H+ + IDP(3-) | cytosol | 2.7.4.14 | (WP_000125007.1 or L091_RS0116400) or (WP_023238798.1 or L091_RS0123760) | -
Nucleoside-Diphosphate Kinase (ATP:IDP) | ATP + IDP(3-) <=> ADP + ITP(3-) | cytosol | 2.7.4.6 | L091_RS0117105 or WP_000963846.1 | -

Subsystem: Nucleotide interconversion